One subsystem of iPfu, Genome-scale metabolic model of Pyrococcus furiosus Strain DSM 3638 (zhanglab/GEM-iPfu), a genome-scale metabolic model of an organism or community that the file does not name: 22 reactions and 17 genes.

- UTP + N-Acetyl-D-glucosamine 1-phosphate <-> Diphosphate + UDP-N-acetyl-D-glucosamine in the cytosol. UTP:N-acetyl-alpha-D-glucosamine-1-phosphate uridylyltransferase (EC 2.7.7.23), encoded by PF0235.
- ATP + (R)-Mevalonate (MEV) <-> ADP + (R)-5-Phosphomevalonate (5pMEV) in the cytosol. Mevalonate kinase (MVK) (EC 2.7.1.36), encoded by PF1637. PMID 23192048, 25505460.
- (R)-5-Phosphomevalonate (5pMEV) <-> H2O + CO2 + Isopentyl phosphate (IP) in the cytosol. Phosphomevalonate decarboxylase, encoded by PF1638.
- ATP + Isopentyl phosphate (IP) <-> ADP + Isopentenyl diphosphate (IPP) in the cytosol. Isopentenyl phosphate kinase (IPK) (EC 2.7.4.26), encoded by PF1636. PMID 16621811.
- Isopentenyl diphosphate (IPP) + Dimethylallyl diphosphate <-> Diphosphate + Geranyl diphosphate in the cytosol. Dimethylallyl-diphosphate:isopentenyl-diphosphate dimethylallyltranstransferase (IdsA) (EC 2.5.1.1), encoded by PF1102. PMID 15541397.
- Isopentenyl diphosphate (IPP) + Geranyl diphosphate <-> Diphosphate + Farnesyl diphosphate in the cytosol. Geranyl-diphosphate:isopentenyl-diphosphate geranyltrans-transferase (IdsA) (EC 2.5.1.10), encoded by PF1102. PMID 15541397.
- Isopentenyl diphosphate (IPP) + Farnesyl diphosphate <-> Diphosphate + Geranylgeranyl diphosphate in the cytosol. trans,trans-Farnesyl-diphosphate:isopentenyl-diphosphate farnesyltranstransferase (EC 2.5.1.29), encoded by PF1102. PMID 15541397.
- Geranylgeranyl diphosphate + Glycerol 1-phosphate (Glyc1P) <-> Diphosphate + (S)-3-O-geranylgeranylglyceryl phosphate in the cytosol. Geranylgeranylglyceryl phosphate synthase (GGGP synthase) (EC 2.5.1.41), encoded by PF1039. PMID 25219966.
- Geranylgeranyl diphosphate + (S)-3-O-geranylgeranylglyceryl phosphate <-> Diphosphate + digeranylgeranylglyceryl phosphate (DGGGP) in the cytosol. Digeranylgeranylglyceryl phosphate synthase (DGGGP synthase) (EC 2.5.1.42), encoded by PF1963. PMID 25219966.
- CTP + digeranylgeranylglyceryl phosphate (DGGGP) <-> Diphosphate + CDP-2,3-digeranylgeranyl-sn-glycerol in the cytosol. CDP-Archaeol synthase (CarS) (EC 2.7.7.67), encoded by PF0398. PMID 25219966.
- Glycerol 1-phosphate (Glyc1P) + CDP-2,3-digeranylgeranyl-sn-glycerol <-> CMP + 2,3-di-O-geranyl-sn-glycerol-1-phospho-3’-sn-glycerol phosphate in the cytosol. CDP-alcohol phosphatidyltransferase (glycerol 1-phosphate), encoded by PF0462. PMID 25219966.
- myo-Inositol + CDP-2,3-digeranylgeranyl-sn-glycerol <-> CMP + 2,3-di-O-geranyl-sn-glycero-1-phospho-myo-inositol in the cytosol. CDP-digeranyl-sn-glycero-myo-inositol 3-phosphatidyltransferase, encoded by PF0462. PMID 25219966.
- 16 Proton (H+) + 16 Reduced ferredoxin (2[4Fe-4S]) (Fdred) + 2,3-di-O-geranyl-sn-glycero-1-phospho-myo-inositol -> 16 Oxidized ferredoxin (2[4Fe-4S]) (Fdox) + 2,3-O-phytanyl-sn-glycero-1-phospho-myo-inositol in the cytosol. Archaetidylinositol hydrogenase, archaeal ferredoxin specific geranylgeranyl reductase (GGR), encoded by PF0096 and PF0097. PMID 24212941, 17288560, 24214941. "The literature (pmid:24212941) showed that in archaea ferredoxin is the specific electron donor for this reductase."
- H2O + 28 Proton (H+) + 28 Reduced ferredoxin (2[4Fe-4S]) (Fdred) + 2 digeranylgeranylglyceryl phosphate (DGGGP) -> Diphosphate + 28 Oxidized ferredoxin (2[4Fe-4S]) (Fdox) + Glycerol-dialklyl-glycerol-tetraethers in the cytosol. Glycerol dialkyl glycerol tetraether synthase, FAD-dependent, archaeal ferredoxin specific geranylgeranyl phosphate reductase (GGR), encoded by PF0096 and PF0097. PMID 24212941, 21515280, 27357675, 24214941. "The literature (pmid:24212941) showed that in archaea ferredoxin is the specific electron donor for this reductase."
- NADPH + Proton (H+) + Isopentenyl diphosphate (IPP) + coenzyme ferredoxin 420-2 (oxidized) -> NADP + Dimethylallyl diphosphate + coenzyme ferredoxin 420-2 (reduced) in the cytosol. Type II isopentenyl diphosphate isomerase (IDI), encoded by PF0856. PMID 15336549, 28295726, 17428035.
- dTDPglucose <-> H2O + dTDP-4-dehydro-6-deoxy-D-glucose in the cytosol. dTDPglucose 4,6-hydro-lyase (EC 4.2.1.46), encoded by PF1788.
- 2 Acetyl-CoA (AcCoA) <-> Coenzyme A (CoA) + Acetoacetyl-CoA in the cytosol. Acetoacetyl-CoA thiolases (Thiolases) (EC 2.3.1.9), encoded by PF0973. PMID 30673855.
- Coenzyme A (CoA) + Hydroxymethylglutaryl-CoA (HmgCoA) <-> H2O + Acetyl-CoA (AcCoA) + Acetoacetyl-CoA in the cytosol. 3-hydroxy-3-methylglutaryl (HMG)-CoA synthase (HMGCS) (EC 2.3.3.10), encoded by PF0972. PMID 25505460.
- 2 NADP + Coenzyme A (CoA) + (R)-Mevalonate (MEV) <-> 2 NADPH + 2 Proton (H+) + Hydroxymethylglutaryl-CoA (HmgCoA) in the cytosol. 3-hydroxy-3-methylglutaryl-coenzyme a reductase (Class I) (HMGCR) (EC 1.1.1.34), encoded by PF1848. PMID 15535874.
- NADH + Proton (H+) + Dihydroxyacetone phosphate (DHAP) -> NAD + Glycerol 1-phosphate (Glyc1P) in the cytosol. sn-glycerol-1-phosphate:NAD 2-oxidoreductase (EC 1.1.1.261), encoded by PF1382.
- NADPH + Proton (H+) + Dihydroxyacetone phosphate (DHAP) -> NADP + Glycerol 1-phosphate (Glyc1P) in the cytosol. sn-glycerol-1-phosphate:NADP 2-oxidoreductase (EC 1.1.1.261), encoded by PF1382. PMID 17347520.
- 16 Proton (H+) + 16 Reduced ferredoxin (2[4Fe-4S]) (Fdred) + 2,3-di-O-geranyl-sn-glycerol-1-phospho-3’-sn-glycerol -> 16 Oxidized ferredoxin (2[4Fe-4S]) (Fdox) + 2,3-di-O-phytanyl-sn-glycerol-1-phospho-3’-sn-glycerol in the cytosol. Archaetidylglycerol hydrogenase, archaeal ferredoxin specific geranylgeranyl reductase (GGR), encoded by PF0096 and PF0097. PMID 24212941, 17288560. "The literature (pmid:24212941) showed that in archaea ferredoxin is the specific electron donor for this reductase."

Subsystem: "Lipid metabolism"